AGORA2 Streptococcus pneumoniae 7879 04: Galactose metabolism
Organism: Streptococcus pneumoniae 7879 04
9 reactions and 12 genes.

1. 6-phospho-beta-galactosidase, EC 3.2.1.85
   H2O + Lactose 6-phosphate <-> 6-Phospho-D-galactose + D-glucose  (cytosol)

2. 6-phospho-beta-galactosidase, EC 3.2.1.85
   H2O + Lactose 6-phosphate <-> 6-Phospho-D-galactose + beta D-glucose  (cytosol)
   Genes: CN42_RS05820 or CN42_RS08235
   MetaNetX MNXR59466

3. galactose-6-phosphate isomerase, EC 5.3.1.26
   6-Phospho-D-galactose <-> D-Tagatose 6-phosphate  (cytosol)
   Genes: CN42_RS08200 or CN42_RS08205
   MetaNetX MNXR55526

4. b-galactosidase, EC 3.2.1.23
   H2O + Lactose -> D-Galactose + D-glucose  (cytosol)
   Genes: CN42_RS03990 or CN42_RS06540
   MetaNetX MNXR93705

5. Galactokinase, EC 2.7.1.6
   ATP + D-Galactose -> ADP + D-galactopyranose 1-phosphate + H+  (cytosol)
   Genes: CN42_RS11715
   MetaNetX MNXR32659

6. Galactose-1-Phosphate Uridylyltransferase, EC 2.7.7.10, 2.7.7.64
   D-galactopyranose 1-phosphate + H+ + UTP <-> Diphosphate + UDP-D-galactose(2-)  (cytosol)
   Genes: CN42_RS11710 or CN42_RS11615
   Rhea 14212; KEGG R00502; MetaNetX MNXR100014

7. UDPglucose 4-Epimerase, EC 5.1.3.2
   UDPglucose <-> UDP-D-galactose(2-)  (cytosol)
   Genes: CN42_RS11780 or CN42_RS11610
   KEGG R00291; MetaNetX MNXR105057

8. UDPglucose-Hexose-1-Phosphate Uridylyltransferase, EC 2.7.7.12
   D-galactopyranose 1-phosphate + UDPglucose <-> D-Glucose 1-phosphate + UDP-D-galactose(2-)  (cytosol)
   KEGG R00955; MetaNetX MNXR105090

9. Tagatose-bisphosphate aldolase, EC 4.1.2.40
   D-Tagatose 1,6-biphosphate <-> Dihydroxyacetone phosphate + Glyceraldehyde 3-phosphate  (cytosol)
   Genes: CN42_RS08215
   MetaNetX MNXR51075